Fructose and mannose metabolism in Escherichia coli O111 H8 str CVM9570
Subsystem of AGORA2 Escherichia coli O111 H8 str CVM9570, a genome-scale metabolic model of Escherichia coli O111 H8 str CVM9570, version 2.01. It holds 16 reactions and 16 genes.

1. D-Fructose 1-Phosphate D-Glyceraldehyde-3-Phosphate-Lyase (FBA2), EC 4.1.2.13
   D-Fructose 1-phosphate ⇌ Dihydroxyacetone phosphate + D-Glyceraldehyde  (cytosol)
   Genes: BD98_RS34845 or BD98_RS00805
   Rhea 30854; KEGG R02568; MetaNetX MNXR99460

2. L-fuculose 1-phosphate aldolase (FCLPA), EC 4.1.2.17
   L-Fuculose 1-phosphate ⇌ Dihydroxyacetone phosphate + (S)-lactaldehyde  (cytosol)
   Genes: BD98_RS00090
   MetaNetX MNXR82812

3. Rhamnulose-1-phosphate aldolase (RMPA), EC 4.1.2.19
   L-Rhamnulose 1-phosphate ⇌ Dihydroxyacetone phosphate + (S)-lactaldehyde  (cytosol)
   Genes: BD98_RS11755
   MetaNetX MNXR84117

4. L-fucose isomerase (FCI), EC 5.3.1.25
   L-fucose ⇌ L-fuculose  (cytosol)
   Genes: BD98_RS00100
   MetaNetX MNXR2192

5. L-fuculokinase (FCLK), EC 2.7.1.51
   ATP + L-fuculose → ADP + L-Fuculose 1-phosphate + H+  (cytosol)
   Genes: BD98_RS00105
   MetaNetX MNXR2193

6. GDP-D-Mannose Dehydratase (GMAND), EC 4.2.1.47
   GDP-alpha-D-mannose(2-) → GDP-4-dehydro-6-deoxy-alpha-D-mannose(2-) + H2O  (cytosol)
   Genes: BD98_RS17085
   Rhea 23823; KEGG R00888; MetaNetX MNXR100377

7. GDP-L-Fucose Synthase (GFUCS), EC 1.1.1.271
   GDP-4-dehydro-6-deoxy-alpha-D-mannose(2-) + H+ + NADPH → GDP-L-fucose(2-) + NADP+  (cytosol)
   Genes: BD98_RS17105
   Rhea 18888; KEGG R05692; MetaNetX MNXR100108

8. Hexokinase (D-Mannose:ATP) (HEX4), EC 2.7.1.1, 2.7.1.7
   ATP + D-Mannose → ADP + H+ + D-Mannose 6-phosphate  (cytosol)
   Rhea 11031; KEGG R01326; MetaNetX MNXR95795

9. Mannose-6-Phosphate Isomerase (MAN6PI), EC 5.3.1.8
   D-Mannose 6-phosphate ⇌ D-Fructose 6-phosphate  (cytosol)
   Genes: BD98_RS27195
   KEGG R01819; MetaNetX MNXR101382

10. mannitol-1-phosphate 5-dehydrogenase (M1PD), EC 1.1.1.17
   D-Mannitol 1-phosphate + NAD+ ⇌ D-Fructose 6-phosphate + H+ + NADH  (cytosol)
   Genes: BD98_RS01490
   MetaNetX MNXR83262

11. sorbitol-6-phosphate dehydrogenase (SBTPD), EC 1.1.1.140
   NAD+ + D-Sorbitol 6-phosphate ⇌ D-Fructose 6-phosphate + H+ + NADH  (cytosol)
   Genes: BD98_RS01430 or BD98_RS10350
   MetaNetX MNXR84172

12. Alpha-galactosidase (EC 3.2.1.22) (MANA4)
   H2O + mannotriose (beta-1,4) ⇌ D-Galactose + Melibiose  (cytosol)
   Genes: BD98_RS20035
   MetaNetX MNXR79744

13. rhamnulokinase (RMK), EC 2.7.1.5
   ATP + L-Rhamnulose → ADP + H+ + L-Rhamnulose 1-phosphate  (cytosol)
   Genes: BD98_RS11745
   MetaNetX MNXR4631

14. L-sorbose 1-phosphate reductase (SRBL1PR), EC 1.1.1.-
   NADPH + L-Sorbose 1-phosphate ⇌ NADP+ + D-Sorbitol 6-phosphate  (cytosol)
   Genes: BD98_RS10375
   MetaNetX MNXR59462

15. xylose isomerase (XYLI2), EC 5.3.1.5
   D-glucose ⇌ D-Fructose  (cytosol)
   Genes: BD98_RS02235
   MetaNetX MNXR93649

16. Hexokinase (D-Fructose:ATP) (HEX7), EC 2.7.1.1, 2.7.1.4
   ATP + D-Fructose → ADP + D-Fructose 6-phosphate + H+  (cytosol)
   KEGG R00867; MetaNetX MNXR100614